698957.3 (emmamglass/bacterialvaginosis_interactions), a genome-scale metabolic model of Gardnerella vaginalis 1500E: subsystems with one or two reactions
The model file names no subsystems; reactions are grouped by the subsystem or pathway that their identifiers have in BiGG, VMH, KEGG or MetaCyc, so a group may be only a fragment of its pathway.
Identifiers like bbay:A4V04_07180 are KEGG genes, often of other species, which seem to stand in for this genome's matching genes.

molybdenum cofactor biosynthesis
1. ATP:molybdopterin adenylyltransferase (rxn16574_c), EC 2.7.7.75
   Molybdopterin + ATP <-> 5'-O-{[({[(5aR,8R,9aR)-2-amino-4-oxo-6-sulfanyl-7-sulfido-3,5,5a,8,9a,10-hexahydro-4H-pyrano[3,2-g]pteridin-8-yl]methoxy}phosphinato)oxy]phosphinato}adenosine + PPi  (cytosol)
   Genes: bbay:A4V04_07180
2. Adenylyl-Molybdopterin:Molybdate Molybdate Transferase (Amp-Forming) (rxn16583_c), EC 2.10.1.1
   Molybdate + H+ + 5'-O-{[({[(5aR,8R,9aR)-2-amino-4-oxo-6-sulfanyl-7-sulfido-3,5,5a,8,9a,10-hexahydro-4H-pyrano[3,2-g]pteridin-8-yl]methoxy}phosphinato)oxy]phosphinato}adenosine <-> Mo-molybdopterin + H2O + AMP  (cytosol)
   Genes: iva:Isova_2221 or aai:AARI_04680

Aminoacyl-tRNA biosynthesis
1. Glu-Trna(Gln):L-Glutamine Amido-Ligase(Adp-Forming) (rxn10534_c), EC 6.3.5.7
   Glu-tRNA(Gln) + H2O + ATP + L-Glutamine <-> Gln-tRNA(Gln) + ADP + Phosphate + L-Glutamate + H+  (cytosol)
   Genes: nac:AQV86_03005 or gvg:HMPREF0421_20063 or ert:EUR_22340 or gvg:HMPREF0421_20064 or gvg:HMPREF0421_20065
2. Asp-tRNA(Asn):L-glutamine amido-ligase (ADP-forming) (rxn11595_c), EC 6.3.5.6
   Asn-tRNA(Asn) + ADP + Phosphate + L-Glutamate + 2 H+ <-> Asp-tRNA(Asn) + H2O + ATP + L-Glutamine  (cytosol)
   Genes: nac:AQV86_03005 or gvg:HMPREF0421_20063 or ert:EUR_22340 or gvg:HMPREF0421_20064 or gvg:HMPREF0421_20065

Ubiquinone and other terpenoid-quinone biosynthesis
1. rxn04673 (rxn04673_c), EC 2.5.1.-
   1-4-Dihydroxy-2-naphthoate + Phytyl diphosphate -> Demethylphylloquinone + CO2 + PPi + 2 H+  (cytosol)
   Genes: gva:HMPREF0424_0615
2. Tyrosine Transaminase (rxn37937_c), EC 2.6.1.1, 2.6.1.5, 2.6.1.57
   L-Tyrosine + 2-Oxoglutarate <-> L-Glutamate + p-hydroxyphenylpyruvate  (cytosol)
   Genes: gva:HMPREF0424_1220 or gva:HMPREF0424_0235

Ascorbate and aldarate metabolism
1. rxn07486 (rxn07486_c), EC 2.7.1.69
   L-Ascorbate + Protein N-pros-phosphohistidine <-> L-Ascorbate 6-phosphate + Protein histidine  (cytosol)
   Genes: gva:HMPREF0424_1266 or gva:HMPREF0424_1267 or gva:HMPREF0424_1264

superpathway of seleno-compound metabolism
1. O3-Acetyl-L-serine acetate-lyase (adding hydrogen sulfide) (rxn35480_c), EC 2.5.1.47
   O-Acetyl-L-serine + Selenide <-> Selenocysteine + Acetate  (cytosol)
   Genes: gvg:HMPREF0421_21031 or pfla:Pflav_073950

Nitrogen metabolism
1. ATP:carbamate phosphotransferase (rxn01016_c), EC 2.7.2.2
   Carbamate + ATP <-> ADP + Carbamoylphosphate  (cytosol)
   Genes: haxi:HAALTHF_04080n or gva:HMPREF0424_0917 or gva:HMPREF0424_0918

Inositol phosphate metabolism
1. 1D-myo-Inositol 1-phosphate phosphohydrolase (rxn30897_c), EC 3.1.3.25
   Inositol 1-phosphate + H2O -> L-Inositol + Phosphate  (cytosol)
   Genes: gva:HMPREF0424_0896
2. 1D-myo-Inositol 4-phosphate phosphohydrolase (rxn28169_c), EC 3.1.3.25
   Inositol 4-phosphate + H2O -> Phosphate + L-Inositol  (cytosol)
   Genes: gva:HMPREF0424_0896

Biotin metabolism
1. Biotin:CoA ligase (AMP-forming) (rxn00792_c), EC 6.2.1.11, 6.3.4.10, 6.3.4.11
   BIOT + ATP -> Biotinyl-5-AMP + PPi  (cytosol)
   Genes: wci:WS105_0555 or gva:HMPREF0424_1201
2. Biotinyl-5'-AMP:apo-[carboxylase] ligase (AMP-forming) (rxn06864_c), EC 6.3.4.10, 6.3.4.11, 6.3.4.15
   Apo-[carboxylase] + Biotinyl-5-AMP <-> Holo-[carboxylase] + AMP + 2 H+  (cytosol)
   Genes: wci:WS105_0555 or gva:HMPREF0424_1201

Biosynthesis of ansamycins
1. 1-deoxy-1-imino-D-erythrose 4-phosphate synthase (rxn38499_c), EC 2.2.1.1
   ribose-5-phosphate + Aminofructose 6-phosphate <-> Iminoerythrose 4-phosphate + Sedoheptulose7-phosphate  (cytosol)
   Genes: gva:HMPREF0424_0902 or apv:Apar_0129

glycerol degradation V
1. Phosphoenolpyruvate:glycerone phosphotransferase (rxn00745_c), EC 2.7.1.121
   Phosphoenolpyruvate + Glycerone -> Pyruvate + Glycerone-phosphate  (cytosol)
   Genes: aey:CDG81_05300

Styrene degradation
1. Acrylamidase (rxn38278_c), EC 3.5.1.4
   Acrylamide + H2O -> Acrylate + NH3  (cytosol)
   Genes: vei:Veis_0353 or lagg:B0E33_10030

Tryptophan metabolism
1. Indole Acetamide Hydrolase (rxn38702_c), EC 3.5.1.4
   Indole-3-acetamide + H2O -> Indoleacetate + NH3  (cytosol)
   Genes: vei:Veis_0353 or lagg:B0E33_10030
2. Acetyl-CoA:aralkylamine N-acetyltransferase (rxn02084_c), EC 2.3.1.87
   Serotonin + Acetyl-CoA -> N-Acetylserotonin + CoA + H+  (cytosol)
   Genes: sff:FOB90_08355

Butirosin and neomycin biosynthesis
1. FMN reductase (rxn13939_c), EC 1.5.1.-, 1.5.1.29, 1.5.1.38
   NADPH + FMN + H+ <-> FMNH2 + NADP  (cytosol)
   Genes: gvh:HMPREF9231_0112

Limonene and pinene degradation
1. 4-isopropenyl-7-methyloxepan-2-one lactonohydrolase (rxn14136_c), EC 3.1.1.83
   (4S,7R)-4-Isopropenyl-7-methyl-2-oxo-oxepanone + H2O -> (3S)-6-Hydroxy-3-isopropenyl-heptanoate + H+  (cytosol)
   Genes: lmoi:VV02_08280

Caprolactam degradation
1. epsilon-Caprolactone lactonohydrolase (rxn02663_c), EC 3.1.1.-, 3.1.1.17
   2-Oxepanone + H2O -> 6-Hydroxyhexanoate + H+  (cytosol)
   Genes: lmoi:VV02_08280

lactose degradation II
1. 3-Ketolactose Hydrolase (rxn38162_c), EC 3.2.1.23
   3-Ketolactose + H2O <-> 3-Keto-beta-D-galactose + beta-D-Glucose  (cytosol)
   Genes: bbf:BBB_0459 or nao:Y958_30200

cyanate degradation
1. Carbonic acid hydro-lyase (rxn37640_c), EC 4.2.1.1
   H+ + H2CO3 <-> H2O + CO2  (cytosol)
   Genes: gvh:HMPREF9231_0030

D-Alanine metabolism
1. ALAR (rxn38030_c), EC 5.1.1.1
   L-Alanine <-> D-Alanine  (cytosol)
   Genes: coa:DR71_1499 or gva:HMPREF0424_1052 or rrs:RoseRS_2559
2. ALAALAr (rxn38070_c), EC 6.3.2.4
   2 D-Alanine + ATP -> ADP + Phosphate + H+ + Ala-Ala  (cytosol)
   Genes: gva:HMPREF0424_1233

Glycosphingolipid biosynthesis - ganglio series
1. N-Acetyl-D-galactosaminyl-(N-acetylneuraminyl)-D-galactosyl-D- glucosylceramide N-acetylhexosaminohydrolase (rxn15478_c), EC 3.2.1.52
   GM2 + H2O <-> N-Acetyl-beta-D-galactosamine + GM3  (cytosol)
   Genes: vig:BKP57_05100

Cyanoamino acid metabolism
1. (R)-Prunasin beta-D-glucohydrolase (rxn15343_c), EC 3.2.1.118
   H2O + (R)-Prunasin <-> Mandelonitrile + ALPHA-D-GLUCOSE  (cytosol)
   Genes: noa:BKM31_32915
2. amygdalin beta-glucosidase (rxn15387_c), EC 3.2.1.117
   (R)-Prunasin + ALPHA-D-GLUCOSE <-> (R)-Amygdalin + H2O  (cytosol)
   Genes: noa:BKM31_32915

Phenylpropanoid biosynthesis
1. Beta-D-Glucosyl-2-Coumarinate Glucohydrolase (rxn33569_c), EC 3.2.1.21
   beta-D-Glucosyl-2-coumarinate + H2O <-> 2-Coumarinate + beta-D-Glucose  (cytosol)
   Genes: noa:BKM31_32915

Chloroalkane and chloroalkene degradation
1. cis-3-Chloro-2-propene-1-ol:NAD+ oxidoreductase (rxn14089_c), EC 1.1.1.1
   cis-3-Chloro-2-propene-1-ol + NAD <-> cis-3-Chloroallyl aldehyde + NADH + H+  (cytosol)
   Genes: gva:HMPREF0424_0254
2. rxn04782 (rxn04782_c), EC 4.1.1.-
   H+ + 3-Oxopropanoate <-> CO2 + Acetaldehyde  (cytosol)

Naphthalene degradation
1. Alcohol:Nad+ Oxidoreductase (rxn31891_c), EC 1.1.1.1
   (2-Naphthyl)methanol + NAD <-> 2-Naphthaldehyde + NADH + H+  (cytosol)
   Genes: gva:HMPREF0424_0254
2. 1-Hydroxymethylnaphthalene:Nad+ Oxidoreductase (rxn04726_c), EC 1.1.1.1
   1-Naphthalenemethanol + NAD <-> 1-Naphthaldehyde + NADH + H+  (cytosol)
   Genes: gva:HMPREF0424_0254

Fatty Acid Degradation
1. primary_alcohol:NAD+ oxidoreductase (rxn05871_c), EC 1.1.1.1, 1.1.1.71
   1-Alcohol + NAD <-> RCHO + NADH + H+  (cytosol)
   Genes: gva:HMPREF0424_0254
2. Acetyl-Coa C-Acyltransferase, Putative / 3-Ketoacyl-Coa Thiolase, Putative (rxn31210_c), EC 2.3.1.9
   2 Acetyl-CoA <-> Acetoacetyl-CoA + CoA  (cytosol)
   Genes: gva:HMPREF0424_0362

Butanoate metabolism
1. butanal dehydrogenase (rxn34627_c), EC 1.2.1.10, 1.2.1.57, 1.2.1.87
   Butanal + NAD + CoA <-> Butyryl-CoA + NADH + H+  (cytosol)
   Genes: gva:HMPREF0424_0254
2. 4-Hydroxybutanoate:NAD+ oxidoreductase (rxn38972_c), EC 1.1.1.61, 1.2.1.16
   4-Oxobutanoate + NADH + H+ <-> 4-Hydroxybutanoate + NAD  (cytosol)
   Genes: gva:HMPREF0424_0561

Fatty acid elongation
1. Acetyl-Coa C-Acyltransferase, Putative / 3-Ketoacyl-Coa Thiolase, Putative (rxn19980_c), EC 2.3.1.16, 2.3.1.9
   Acetyl-CoA + Butyryl-CoA <-> 3-Oxohexanoyl-CoA + CoA  (cytosol)
   Genes: gva:HMPREF0424_0362

Sulfur metabolism
1. alkanesulfonate, reduced-FMN:oxygen oxidoreductase (rxn07204_c), EC 1.14.14.5
   Alkanesulfonate + O2 + FMNH2 <-> H2O + FMN + Sulfite + RCHO  (cytosol)
   Genes: pam:PANA_1376

Synthesis and degradation of ketone bodies
1. Hydroxymethylglutaryl Coa Synthase, Mitochondrial (rxn30395_c), EC 2.3.3.10, 4.1.3.5
   H2O + Acetyl-CoA + Acetoacetyl-CoA -> HMG-CoA + CoA + H+  (cytosol)
   Genes: gva:HMPREF0424_0359

Pentose and glucuronate interconversions
1. 2-Dehydro-3-Deoxy-D-Pentonate Glycolaldehyde-Lyase (Pyruvate-Forming) (rxn01306_c), EC 4.1.2.28
   2-Dehydro-3-deoxy-D-xylonate <-> Glycolaldehyde + Pyruvate  (cytosol)
   Genes: est:DN752_12410
2. GALU (rxn38117_c), EC 2.7.7.9
   UTP + Glucose-1-phosphate <-> PPi + UDP-glucose  (cytosol)
   Genes: gva:HMPREF0424_0790

Chlorocyclohexane and chlorobenzene degradation
1. Chloroacetic acid halidohydrolase (rxn03599_c), EC 3.8.1.2, 3.8.1.3
   Chloroacetic acid + H2O <-> Cl- + H+ + Glycolate  (cytosol)
   Genes: gva:HMPREF0424_0848

enterobacterial common antigen biosynthesis
1. Udp-N-Acetyl-D-Glucosamine:Undecaprenyl-Phosphate N-Acetyl-D-Glucosamine Phosphotransferase (rxn08040_c), EC 2.7.8.33
   UDP-N-acetylglucosamine + Undecaprenylphosphate <-> Undecaprenyl diphospho N-acetyl-glucosamine + UMP  (cytosol)
   Genes: gva:HMPREF0424_1083

Steroid hormone biosynthesis
1. Estrone 3-sulfate sulfohydrolase (rxn02798_c), EC 3.1.6.1, 3.1.6.2
   Estrone 3-sulfate + H2O -> Estrone + Sulfate + H+  (cytosol)
   Genes: vir:X953_15095

Benzoate degradation
1. 4-Carboxymethylbut-3-en-4-olide enol-lactonohydrolase (rxn02144_c), EC 3.1.1.24
   3-oxoadipate-enol-lactone + H2O <-> 3-Oxoadipate + H+  (cytosol)
   Genes: gau:GAU_3020

Histidine metabolism
1. 5-Amino-2-oxopentanoate:2-oxoglutarate aminotransferase (rxn38148_c), EC 2.6.1.9
   imidazole acetol-phosphate + L-Glutamate <-> L-histidinol-phosphate + 2-Oxoglutarate  (cytosol)
   Genes: gva:HMPREF0424_0235

Glutathione metabolism
1. Cytosol Aminopeptidase (rxn31689_c), EC 3.4.11.1, 3.4.11.2, 3.4.11.23
   R-S-Cysteinylglycine + H2O <-> R-S-Alanine + Glycine  (cytosol)
   Genes: gvg:HMPREF0421_21190
2. L-cysteinylglycine dipeptidase (rxn32991_c), EC 3.4.11.1, 3.4.11.2, 3.4.11.23
   Cys-Gly + H2O <-> Glycine + L-Cysteine  (cytosol)
   Genes: gvg:HMPREF0421_21190

cellulose degradation I (cellulosome)
1. rxn46555_c
   Cellotetraose + 3 H2O <-> 4 D-Glucose  (cytosol)

pyoverdine I biosynthesis
1. RXN-11126 (rxn21417_c)
   2 N5-formyl-N5-hydroxy-L-ornithine + L-Lysine + L-Glutamate + L-Arginine + 2 L-Serine + L-Tyrosine + 2 L-Threonine + L-2,4-Diaminobutyrate <-> ferribactin + 12 H2O  (cytosol)
2. rxn42091_c
   11 ATP + L-Glutamate + L-Lysine + L-Arginine + 2 L-Serine + L-Tyrosine + 2 L-Threonine + L-2,4-Diaminobutyrate + 2 N5-formyl-N5-hydroxy-L-ornithine <-> H2O + 11 PPi + 11 AMP + 22 H+ + ferribactin  (cytosol)

sphingolipid recycling and degradation (yeast)
1. DHS-1-P phosphatase (rxn19467_c), EC 3.1.3.-
   Sphinganine 1-phosphate + H2O -> DIHYDRO-SPHINGOSINE + Phosphate  (cytosol)

archaetidylserine and archaetidylethanolamine biosynthesis
1. rxn46348_c, EC 1.3.1.101
   8 NAD(P)+ + (2S)-2,3-bis{[(3R,7R,11R)-3,7,11,15-tetramethylhexadecyl]oxy}propyl phosphate <-> 2,3-Bis-O-(geranylgeranyl)glycerol 1-phosphate + 8 NADH-P-OR-NOP + 8 H+  (cytosol)
2. rxn45744_c
   16 Oxidized-ferredoxins + (2S)-2,3-bis{[(3R,7R,11R)-3,7,11,15-tetramethylhexadecyl]oxy}propyl phosphate <-> 16 H+ + 2,3-Bis-O-(geranylgeranyl)glycerol 1-phosphate + 16 Reduced-ferredoxins  (cytosol)

L-methionine biosynthesis IV (archaea)
1. rxn41427_c, EC 2.8.1.m
   2 Reduced-ferredoxins + 3 H+ + H2S + L-Aspartate4-semialdehyde <-> 2 Oxidized-ferredoxins + H2O + Homocysteine  (cytosol)

superpathway of phospholipid biosynthesis I (bacteria)
1. Acyl-Coa:Sn-Glycerol-3-Phosphate 1-O-Acyltransferase (rxn10204_c), EC 2.3.1.15
   strcoa + Glycerol-3-phosphate <-> 1-octadecanoyl-sn-glycerol 3-phosphate + CoA  (cytosol)

superpathway of ergosterol biosynthesis I
1. squalene synthase (rxn23431_c), EC 2.5.1.21
   2 Farnesyldiphosphate + NADH-P-OR-NOP <-> 2 PPi + H+ + Supraene + NAD(P)+  (cytosol)

hypotaurine degradation
1. rxn42436_c, EC 2.6.1.77
   Pyruvate + Hypotaurine <-> 2-sulfinoacetaldehyde + L-Alanine  (cytosol)
2. rxn44232_c
   2-sulfinoacetaldehyde + H2O <-> Acetaldehyde + Sulfite  (cytosol)

Carotenoid biosynthesis
1. 4,4'-Diapophytoene:Fad Oxidoreductase (rxn39847_c), EC 1.3.8.o
   3 FADH2 + 4,4'-Diaponeurosporene -> Dehydrosqualene + 3 FAD  (cytosol)
2. 4,4'-Diapophytoene:Fad Oxidoreductase (rxn07468_c), EC 1.3.8.2
   Dehydrosqualene -> 4,4'-Diaponeurosporene + 6 H+  (cytosol)

poly(ribitol phosphate) wall teichoic acid biosynthesis I (B. subtilis)
1. Udp-N-Acetyl-D-Mannosamine:N-Acetyl-Beta-D-Glucosaminyldiphosphoundecaprenol Beta-1,4-N-Acetylmannosaminyltransferase (rxn03852_c), EC 2.4.1.187
   UDP-N-acetyl-D-mannosamine + Undecaprenyl diphospho N-acetyl-glucosamine <-> N-Acetyl-beta-D-mannosaminyl-1,4-N-acetyl-D- glucosaminyldiphosphoundecaprenol + UDP  (cytosol)

phosphopantothenate biosynthesis III (archaebacteria)
1. rxn46480_c, EC 2.1.2.11
   H2O + 3-Methyl-2-oxobutanoate + 5,10-Methylenetetrahydromethanopterin <-> 2-Dehydropantoate + H4MPT  (cytosol)

beta-Alanine metabolism
1. L-Alanine:3-Oxopropanoate Aminotransferase (rxn17652_c), EC 2.6.1.18
   3-Oxopropanoate + L-Alanine <-> beta-Alanine + Pyruvate  (cytosol)

assimilatory sulfate reduction II
1. SULFITE-REDUCTASE-FERREDOXIN-RXN (rxn29004_c), EC 1.8.7.1
   3 H2O + H2S + 6 Oxidized-ferredoxins <-> 6 H+ + Sulfite + 6 Reduced-ferredoxins  (cytosol)

indole-3-acetate degradation
1. Anthranilate Hydroxylase (rxn17066_c), EC 1.14.12.1
   O2 + 3 H+ + Anthranilate + NADH-P-OR-NOP <-> CO2 + NH3 + Catechol + NAD(P)+  (cytosol)

nitrogen fixation II (flavodoxin)
1. Reduced Flavodoxin:Dinitrogen Oxidoreductase (Atp-Hydrolysing) (rxn20288_c), EC 1.19.6.1
   6 Reduced-flavodoxins + H2O + ATP + 7 H+ + N2 <-> 6 Oxidized-flavodoxins + ADP + Phosphate + 2 NH3  (cytosol)

nitrogen fixation I (ferredoxin)
1. NITROGENASE-RXN (rxn20289_c), EC 1.18.6.1
   16 H2O + 16 ATP + N2 + 8 Reduced-ferredoxins <-> 16 ADP + 16 Phosphate + 2 NH3 + 6 H+ + H2 + 8 Oxidized-ferredoxins  (cytosol)

nitrite-dependent anaerobic methane oxidation
1. R09996 (rxn16842_c)
   2 NO <-> O2 + N2  (cytosol)

hydrogen production I
1. bifurcating [FeFe] hydrogenase (rxn22535_c), EC 1.12.1.4
   NAD + 2 H2 + 2 Oxidized-ferredoxins <-> NADH + 3 H+ + 2 Reduced-ferredoxins  (cytosol)

iron reduction and absorption
1. RXN-9458.ce (rxn25583_c)
   2 Fe2+ [extracellular] <-> 2 Fe2+ [cytosol]